Acaryochloris marina MBIC11017 (bernardnguyen/RetSynth): genome-scale metabolic model of Acaryochloris marina MBIC11017
File Acaryochloris_marina_MBIC11017_Complete_Complete in the GitHub repository bernardnguyen/RetSynth.

The model has 1263 reactions, 1380 metabolites and 785 genes. Metabolites by compartment: cytosol 1320, extracellular 60.
The model file names no subsystems; reactions are grouped by the subsystem or pathway that their identifiers have in BiGG, VMH, KEGG or MetaCyc, so a group may be only a fragment of its pathway.

Subsystems (reactions, genes):
- Reactions with no subsystem: 349, 318
- Transport: 72, 73
- Exchange and demand reactions: 61, 0
- Purine metabolism: 42, 52
- Pyrimidine metabolism: 38, 40
- Porphyrin and chlorophyll metabolism: 38, 35
- Arginine and proline metabolism: 26, 28
- Fatty acid biosynthesis: 22, 13
- Glycine, serine and threonine metabolism: 21, 30
- Glycolysis / Gluconeogenesis: 19, 32
- Metabolism of xenobiotics by cytochrome P450: 19, 5
- Alanine, aspartate and glutamate metabolism: 18, 24
- Phenylalanine, tyrosine and tryptophan biosynthesis: 18, 22
- Lipopolysaccharide biosynthesis: 18, 9
- Folate biosynthesis: 16, 23
- Histidine metabolism: 15, 19
- Ubiquinone and other terpenoid-quinone biosynthesis: 15, 16
- Terpenoid backbone biosynthesis: 14, 12
- Amino sugar and nucleotide sugar metabolism: 14, 21
- Cysteine and methionine metabolism: 13, 21
- Nicotinate and nicotinamide metabolism: 13, 15
- Pentose phosphate pathway: 13, 22
- Starch and sucrose metabolism: 12, 13
- Vitamin B6 metabolism: 12, 9
- Citrate cycle (TCA cycle): 10, 9
- Pantothenate and CoA biosynthesis: 10, 9
- Biosynthesis of unsaturated fatty acids: 10, 1
- One carbon pool by folate: 10, 7
- Glyoxylate and dicarboxylate metabolism: 10, 10
- Pyruvate metabolism: 10, 16
- Lysine degradation: 9, 6
- Phenylalanine metabolism: 9, 14
- Glycerophospholipid metabolism: 9, 10
- Fructose and mannose metabolism: 8, 12
- Tryptophan metabolism: 8, 7
- Riboflavin metabolism: 8, 5
- Valine, leucine and isoleucine biosynthesis: 8, 6
- Peptidoglycan biosynthesis: 7, 5
- Propanoate metabolism: 7, 6
- Naphthalene degradation: 7, 5
- Glutathione metabolism: 6, 10
- Streptomycin biosynthesis: 6, 9
- Pentose and glucuronate interconversions: 6, 7
- Thiamine metabolism: 6, 5
- Phenylpropanoid biosynthesis: 6, 3
- beta-Alanine metabolism: 6, 8
- Lysine biosynthesis: 6, 3
- Anthocyanin biosynthesis: 6, 1
- Carbon fixation in photosynthetic organisms: 6, 11
- Valine, leucine and isoleucine degradation: 6, 5
- Nitrogen metabolism: 5, 3
- Inositol phosphate metabolism: 5, 3
- Fatty acid elongation: 5, 1
- Tyrosine metabolism: 5, 7
- Limonene and pinene degradation: 4, 3
- Methane metabolism: 4, 10
- Primary bile acid biosynthesis: 4, 3
- Drug metabolism - cytochrome P450: 4, 5
- Glycerolipid metabolism: 4, 8
- D-Glutamine and D-glutamate metabolism: 4, 3
- Isoquinoline alkaloid biosynthesis: 4, 3
- Galactose metabolism: 4, 12
- Steroid biosynthesis: 4, 1
- Taurine and hypotaurine metabolism: 3, 6
- Ascorbate and aldarate metabolism: 3, 4
- Geraniol degradation: 3, 1
- Benzoate degradation: 3, 2
- Aminobenzoate degradation: 3, 13
- Polycyclic aromatic hydrocarbon degradation: 3, 2
- Chloroalkane and chloroalkene degradation: 3, 13
- glycerol-3-phosphate to cytochrome bo oxidase electron transfer: 2, 1
- Carbon fixation pathways in prokaryotes: 2, 3
- Cyanoamino acid metabolism: 2, 2
- Sphingolipid metabolism: 2, 2
- Ether lipid metabolism: 2, 1
- Selenocompound metabolism: 2, 3
- superpathway of chorismate metabolism: 2, 3
- Butanoate metabolism: 2, 5
- Lipid A-core biosynthesis (E. coli K-12): 2, 1
- sophoraflavanone G biosynthesis: 2, 2
- Fatty Acid Degradation: 2, 5
- adenosylcobalamin biosynthesis II (aerobic): 2, 2
- D-Alanine metabolism: 2, 1
- aerobic respiration I (cytochrome c): 2, 4
- Xylene degradation: 2, 1
- Carotenoid biosynthesis: 2, 3
- Zeatin biosynthesis: 2, 1
- long-chain fatty acid activation: 2, 4
- Drug metabolism - other enzymes: 2, 2
- Biosynthesis of siderophore group nonribosomal peptides: 1, 1
- superpathway of purines degradation in plants: 1, 2
- Ethylbenzene degradation: 1, 1
- (aminomethyl)phosphonate degradation: 1, 1
- Chlorocyclohexane and chlorobenzene degradation: 1, 2
- Phosphonate and phosphinate metabolism: 1, 1
- anaerobic aromatic compound degradation (Thauera aromatica): 1, 1
- echinatin biosynthesis: 1, 2
- pyruvate fermentation to opines: 1, 2
- poly(ribitol phosphate) wall teichoic acid biosynthesis I (B. subtilis): 1, 2
- fructan biosynthesis: 1, 1
- citrate lyase activation: 1, 1
- Clavulanic acid biosynthesis: 1, 1
- Lipoic acid metabolism: 1, 1
- succinoglycan biosynthesis: 1, 1
- Indole alkaloid biosynthesis: 1, 1
- DDT degradation: 1, 1
- 2-deoxy-D-glucose 6-phosphate degradation: 1, 3
- superoxide radicals degradation: 1, 3
- Flavone and flavonol biosynthesis: 1, 1
- rubber biosynthesis: 1, 2
- Fluorobenzoate degradation: 1, 1
- Polyketide sugar unit biosynthesis: 1, 1
- formaldehyde oxidation II (glutathione-dependent): 1, 1
- heterolactic fermentation: 1, 2
- superpathway of phospholipid biosynthesis II (plants): 1, 1
- ATP biosynthesis: 1, 6
- Dioxin degradation: 1, 1
- Caprolactam degradation: 1, 1
- superpathway of methylglyoxal degradation: 1, 1
- 4-hydroxyphenylacetate degradation: 1, 1
- Sulfur metabolism: 1, 2
- Glycosphingolipid biosynthesis - ganglio series: 1, 1
- Retinol metabolism: 1, 4
- L-lysine biosynthesis V: 1, 1
- Sesquiterpenoid and triterpenoid biosynthesis: 1, 1
- Atrazine degradation: 1, 2
- superpathway of cytosolic glycolysis (plants), pyruvate dehydrogenase and TCA cycle: 1, 1
- Styrene degradation: 1, 2
- Novobiocin biosynthesis: 1, 1
- Biotin metabolism: 1, 1
- sedoheptulose bisphosphate bypass: 1, 2
- L-cysteine degradation III: 1, 1
- pentose phosphate pathway (oxidative branch) I: 1, 2
- Monoterpenoid biosynthesis: 1, 1
- 2'-deoxymugineic acid phytosiderophore biosynthesis: 1, 2
- L-leucine degradation I: 1, 0
- superpathway of ergosterol biosynthesis I: 1, 0
- L-isoleucine degradation I: 1, 0
- superpathway of (Kdo)2-lipid A biosynthesis: 1, 0

Biomass reaction GramNegativeBiomass auto biomass: 35.5403 H2O + 40.1102 ATP + 0.00309647 NAD + 0.00309647 NADP + 0.00309647 CoA + 0.00309647 FAD + 0.00309647 Pyridoxal phosphate + 0.00309647 S-Adenosyl-L-methionine + 0.219088 L-Glutamate + 0.00309647 Heme + 0.00309647 Mn2+ + 0.50987 Glycine + 0.00309647 Zn2+ + 0.427934 L-Alanine + 0.135407 GTP + 0.285438 L-Lysine + 0.200831 L-Aspartate + 0.00309647 GSH + 0.00309647 Sulfate + 0.246697 L-Arginine + 0.0841036 CTP + 0.219088 L-Glutamine + 0.179456 L-Serine + 0.00309647 TPP + 0.00309647 Cu2+ + 0.127801 L-Methionine + 0.0908319 UTP + 0.00309647 Ca2+ + 0.0472019 L-Tryptophan + 0.154519 L-Phenylalanine + 0.120677 L-Tyrosine + 0.0761465 L-Cysteine + 0.00309647 Tetrahydrofolate + 0.00309647 Cl- + 0.375389 L-Leucine + 0.0169824 dATP + 0.00309647 Putrescine + 0.0792636 L-Histidine + 0.184355 L-Proline + 0.200831 L-Asparagine + 0.00309647 Co2+ + 0.352233 L-Valine + 0.211073 L-Threonine + 0.00309647 Calomide + 0.00309647 10-Formyltetrahydrofolate + 0.00309647 K+ + 0.00309647 Riboflavin + 0.0150599 dGTP + 0.00309647 Mg + 0.00309647 Spermidine + 0.241799 L-Isoleucine + 0.00309647 5-Methyltetrahydrofolate + 0.0150599 dCTP + 0.0169824 TTP + 0.00309647 Siroheme + 0.0250106 Bactoprenyl diphosphate + 0.00309647 Fe2+ + 0.00309647 fe3 + 0.00309647 ACP + 0.00309647 2-Demethylmenaquinone 8 + 0.0250106 core oligosaccharide lipid A + 0.00309647 Menaquinone 8 + 0.010648 phosphatidylethanolamine dioctadecanoyl + 0.010648 Phosphatidylglycerol dioctadecanoyl + 0.00309647 Ubiquinone-8 + 0.0250106 Peptidoglycan polymer (n subunits) + 0.010648 Diisoheptadecanoylphosphatidylethanolamine + 0.010648 Dianteisoheptadecanoylphosphatidylethanolamine + 0.010648 Diisoheptadecanoylphosphatidylglycerol + 0.010648 Dianteisoheptadecanoylphosphatidylglycerol + 0.010648 Stearoylcardiolipin (B. subtilis) + 0.010648 Isoheptadecanoylcardiolipin (B. subtilis) + 0.010648 Anteisoheptadecanoylcardiolipin (B. subtilis) + Protein biosynthesis + DNA replication + RNA transcription => 40 ADP + 39.9969 Phosphate + 0.484603 PPi + 40 H+ + 0.00309647 Dimethylbenzimidazole + 0.00309647 Cobinamide + Biomass + 0.00309647 apo-ACP + 0.0250106 Peptidoglycan polymer (n-1 subunits)